Beta-alanine metabolism in Staphylococcus aureus M0602
Subsystem of AGORA2 Staphylococcus aureus M0602, a genome-scale metabolic model of Staphylococcus aureus M0602, version 2.01. It holds 4 reactions and 3 genes.

1. Aminobutyraldehyde Dehydrogenase (ABUTD), EC 1.2.1.-, 1.2.1.19, 1.2.1.3
   4-Aminobutanal + H2O + NAD+ => 4-Aminobutanoate + 2 H+ + NADH  (cytosol)
   Genes: U31_RS12555 or U31_RS11685
   Rhea 19108; KEGG R02549; MetaNetX MNXR95191

2. 4-Aminobutyraldehyde:nad[c]+ oxidoreductase (ABUTR), EC 1.2.1.3
   4-Aminobutanal + H2O + NADP+ <=> 4-Aminobutanoate + 2 H+ + NADPH  (cytosol)
   Genes: U31_RS12555 or U31_RS11685
   MetaNetX MNXR14923

3. Aspartate 1-Decarboxylase (ASP1DC), EC 4.1.1.11, 4.1.1.15
   L-aspartate + H+ => beta-alanine + CO2  (cytosol)
   Genes: 1158689.3.2146.peg
   Rhea 19500; KEGG R00489; MetaNetX MNXR96077

4. Beta-Aminopropion Aldehyde:NAD+ Oxidoreductase (BAMPPALDOX)
   beta-Aminopropion aldehyde + H2O + NAD+ => beta-alanine + 2 H+ + NADH  (cytosol)
   Genes: U31_RS12555 or U31_RS11685
   MetaNetX MNXR95891

Genes: U31_RS12555, U31_RS11685, 1158689.3.2146.peg